Path2Models BMID000000142301: Fatty acid degradation
Organism: Treponema pallidum subsp. pallidum str. Mexico A
1 reaction and 1 gene.
The model assigns no subsystems; reactions are grouped by the KEGG pathway of their KEGG reaction, so a group may be only a fragment of its pathway. Arrows are two-way because the pipeline did not curate directions.

reaction | equation | compartment | EC | gene rule | PMID
Palmitate:CoA ligase (AMP-forming) | diphosphate(3-) + AMP + palmitoyl-CoA ⇌ palmitate + CoA + ATP | intracellular | 6.2.1.12, 6.2.1.3 | TPAMA_0145 | -